One subsystem of SRR9205540.asm1 (Gibbons-Lab/2021_microbiome_course_data), a genome-scale metabolic model of an organism or community that the file does not name: 8 reactions and 12 genes.
The model file names no subsystems; reactions are grouped by the subsystem or pathway that their identifiers have in BiGG, VMH, KEGG or MetaCyc, so a group may be only a fragment of its pathway.

- 3-Hydroxypropanal + H+ + Nicotinamide adenine dinucleotide - reduced <=> 1,3-Propanediol + Nicotinamide adenine dinucleotide in the cytosol. 1,3-propanediol dehydrogenase (EC 1.1.1.202), encoded by k141_42_211.
- Flavin adenine dinucleotide oxidized + Glycerol 3-phosphate <=> Dihydroxyacetone phosphate + Flavin adenine dinucleotide reduced in the cytosol. Glycerol-3-phosphate dehydrogenase (FAD) (EC 1.1.5.3, 1.1.99.5), encoded by k141_68_10.
- Butanoyl-CoA <=> Isobutyryl-CoA in the cytosol. Isobutyryl-CoA mutase (EC 5.4.99.13), encoded by k141_68_112.
- Myo-Inositol + Nicotinamide adenine dinucleotide => 2-Inosose + H+ + Nicotinamide adenine dinucleotide - reduced in the cytosol. Inositol 2-dehydrogenase (EC 1.1.1.18), encoded by k141_19_79 or k141_44_150 or k141_44_152.
- Acetoacetate + Succinyl-CoA <=> Acetoacetyl-CoA + Succinate in the cytosol. 3-oxoacid CoA-transferase (Succinyl-CoA: acetoacetate) (EC 2.8.3.5), encoded by k141_34_4 or k141_62_32.
- 2 H+ [periplasm] + Menaquinone 8 [cytosol] + Succinate [cytosol] => Fumarate [cytosol] + 2 H+ [cytosol] + Menaquinol 8 [cytosol]. Fumarate reductase / succinate dehydrogenase (irreversible) (periplasmic, membrane potential dissipating), encoded by k141_19_104 and k141_19_105 and k141_19_106.
- ATP + Phosphate + Pyruvate => AMP + H+ + Phosphoenolpyruvate + Diphosphate in the cytosol. Pyruvate,phosphate dikinase. (EC 2.7.9.1), encoded by k141_10_2.
- Vinylacetyl-CoA <=> Crotonoyl-CoA in the cytosol. Vinylacetyl-CoA Delta-isomerase (EC 5.3.3.3), no gene assigned.

Subsystem: Central Metabolism